# C5-Branched dibasic acid metabolism - Bacillus thuringiensis serovar kurstaki YBT-1520
KEGG pathway bthr00660
Organism: Bacillus thuringiensis serovar kurstaki YBT-1520 (Prokaryotes > Bacteria > Bacilli > Bacillus)
Derived from the reference map by orthology, which does not show that the pathway is active here.
Only part of this genome's gene assignments is listed here.
Class: Metabolism > Carbohydrate metabolism

Isoleucine biosynthesis, pyruvate => 2-oxobutanoate (module M00535, partly present)
Step 1: Pyruvate => (R)-2-Methylmalate. Reaction R07399.
Step 2: (R)-2-Methylmalate <=> 2-Methylmaleate. (R)-2-Methylmalate <=> 2-Methylmaleate + H2O (R03896, EC 4.2.1.35). Catalysed by 3-isopropylmalate/(R)-2-methylmalate dehydratase large subunit: YBT1520_08105; 3-isopropylmalate/(R)-2-methylmalate dehydratase small subunit: leuD (YBT1520_08110).
Step 3: 2-Methylmaleate <=> D-erythro-3-Methylmalate. 2-Methylmaleate + H2O <=> D-erythro-3-Methylmalate (R03898, EC 4.2.1.35). Catalysed by 3-isopropylmalate/(R)-2-methylmalate dehydratase large subunit: YBT1520_08105; 3-isopropylmalate/(R)-2-methylmalate dehydratase small subunit: leuD.
Step 4: D-erythro-3-Methylmalate <=> 2-Oxobutanoate. 2-Oxobutanoate + CO2 + NADH + H+ <=> D-erythro-3-Methylmalate + NAD+ (R00994, EC 1.1.1.85). Catalysed by 3-isopropylmalate dehydrogenase: YBT1520_08100.

Further reactions
- Itaconate <=> Itaconyl-CoA. ATP + Itaconate + CoA <=> ADP + Orthophosphate + Itaconyl-CoA (R02404, EC 6.2.1.5). Catalysed by succinyl-CoA synthetase alpha subunit: YBT1520_20370; succinyl-CoA synthetase beta subunit: sucC (YBT1520_20375).
